Saccharomyces cerevisiae_ActSeekN--2459.900716071449-2881.031673918169 (SandraCastilloPriego/CarveFungi): Sphingolipid metabolism
Organism: Saccharomyces cerevisiae
16 reactions and 6 genes.
The model file names no subsystems; reactions are grouped by the subsystem or pathway that their identifiers have in BiGG, VMH, KEGG or MetaCyc, so a group may be only a fragment of its pathway.

1. Sphinganine:NADP+ 3-oxidoreductase (1.1.1.102)_1 (UF00044_R)
   3-dehydrosphinganinium(1+) + H+ + NADPH(4-) → NADP(3-) + sphinganine(1+)  (endoplasmic reticulum)

2. acyl-CoA:sphingosine N-acyltransferase (2.3.1.24|2.3.1.291)_1 (UF00978_R)
   sphinganine(1+) + tetracosanoyl-CoA → ceramide A (C24) + coenzyme A(4-) + H+  (endoplasmic reticulum)

3. phytosphingosine synthesis_1 (UF04584_R), EC 1.-.-.-
   H+ + NADPH(4-) + dioxygen + sphinganine(1+) → water + NADP(3-) + phytosphingosine(1+)  (endoplasmic reticulum)

4. Palmitoyl-CoA:L-serine C-palmitoyltransferase (decarboxylating) (2.3.1.50)_1 (UF01035_C)
   H+ + palmitoyl-CoA(4-) + L-serine zwitterion → 3-dehydrosphinganinium(1+) + carbon dioxide + coenzyme A(4-)  (cytosol)
   Genes: NP_010347.1

5. Sphinganine:NADP+ 3-oxidoreductase (1.1.1.102)_1 (UF00044_C)
   3-dehydrosphinganinium(1+) + H+ + NADPH(4-) → NADP(3-) + sphinganine(1+)  (cytosol)
   Genes: NP_015292.1

6. acyl-CoA:sphingosine N-acyltransferase (2.3.1.24)_1 (UF00977_C)
   hexacosanoyl-CoA + sphinganine(1+) → ceramide A (C26) + coenzyme A(4-) + H+  (cytosol)

7. N-Acylsphingosine amidohydrolase (3.5.1.23)_1 (UF01763_C)
   ceramide A (C26) + water → cerotate + sphinganine(1+)  (cytosol)
   Genes: NP_009742.1

8. ATP:sphinganine 1-phosphotransferase (2.7.1.91)_1 (UF01401_C)
   ATP(4-) + sphinganine(1+) → ADP(3-) + H+ + sphinganine 1-phosphate  (cytosol)
   Genes: NP_014814.1

9. Sphinganine-1-phosphate pamlmitaldehyde-lyase (4.1.2.27)_1 (UF01934_C)
   sphinganine 1-phosphate → O-phosphonatoethanaminium(1-) + hexadecanal  (cytosol)
   Genes: NP_010580.1 or NP_013976.1

10. acyl-CoA:sphingosine N-acyltransferase (2.3.1.24|2.3.1.291)_1 (UF00978_C)
   sphinganine(1+) + tetracosanoyl-CoA → ceramide A (C24) + coenzyme A(4-) + H+  (cytosol)

11. N-Acylsphingosine amidohydrolase (3.5.1.23)_1 (UF01762_C)
   ceramide A (C24) + water → sphinganine(1+) + lignocerate  (cytosol)
   Genes: NP_009742.1

12. ATP:sphingosine 1-phosphotransferase (2.7.1.91)_1 (UF01402_C)
   ATP(4-) + sphingosine(1+) → ADP(3-) + H+ + sphingosine 1-phosphate(1-)  (cytosol)
   Genes: NP_014814.1

13. sphingosine-1-phosphate palmitaldehyde-lyase (phosphoethanolamine-forming) (4.1.2.27)_1 (UF01933_C)
   sphingosine 1-phosphate(1-) → O-phosphonatoethanaminium(1-) + hexadecenal  (cytosol)
   Genes: NP_010580.1 or NP_013976.1

14. N-Acylsphingosine amidohydrolase (3.5.1.23)_1 (UF01765_C)
   ceramide B (C26) + water → cerotate + phytosphingosine(1+)  (cytosol)
   Genes: NP_009742.1

15. acyl-CoA:sphingosine N-acyltransferase (2.3.1.24|2.3.1.291)_1 (UF00979_C)
   phytosphingosine(1+) + tetracosanoyl-CoA → ceramide B (C24) + coenzyme A(4-) + H+  (cytosol)

16. N-Acylsphingosine amidohydrolase (3.5.1.23)_1 (UF01764_C)
   ceramide B (C24) + water → phytosphingosine(1+) + lignocerate  (cytosol)
   Genes: NP_009742.1

Genes: NP_015292.1, NP_010347.1, NP_014814.1, NP_009742.1, NP_010580.1, NP_013976.1